Cardiolipin Biosynthesis CL(i-14:0/i-14:0/a-13:0/i-17:0)[rac] (PW594102)

Organism: Bos taurus
Category: Metabolic
Propagated by homology from PW402229

Description
Cardiolipin (CL) is an important component of the inner mitochondrial membrane where it constitutes about 20% of the total lipid composition. It is essential for the optimal function of numerous enzymes that are involved in mitochondrial energy metabolism (Wikipedia). Cardiolipin biosynthesis occurs mainly in the mitochondria, but there also exists an alternative synthesis route for CDP-diacylglycerol that takes place in the endoplasmic reticulum. This second route may supplement this pathway. All membrane-localized enzymes are coloured dark green in the image. First, dihydroxyacetone phosphate (or glycerone phosphate) from glycolysis is used by the cytosolic enzyme glycerol-3-phosphate dehydrogenase [NAD(+)] to synthesize sn-glycerol 3-phosphate. Second, the mitochondrial outer membrane enzyme glycerol-3-phosphate acyltransferase esterifies an acyl-group to the sn-1 position of sn-glycerol 3-phosphate to form 1-acyl-sn-glycerol 3-phosphate (lysophosphatidic acid or LPA). Third, the enzyme 1-acyl-sn-glycerol-3-phosphate acyltransferase converts LPA into phosphatidic acid (PA or 1,2-diacyl-sn-glycerol 3-phosphate) by esterifying an acyl-group to the sn-2 position of the glycerol backbone. PA is then transferred to the inner mitochondrial membrane to continue cardiolipin synthesis. Fourth, magnesium-dependent phosphatidate cytidylyltransferase catalyzes the conversion of PA into CDP-diacylglycerol. Fifth, CDP-diacylglycerol--glycerol-3-phosphate 3-phosphatidyltransferase synthesizes phosphatidylglycerophosphate (PGP). Sixth, phosphatidylglycerophosphatase and protein-tyrosine phosphatase dephosphorylates PGP to form phosphatidylglycerol (PG). Last, cardiolipin synthase catalyzes the synthesis of cardiolipin by transferring a phosphatidyl group from a second CDP-diacylglycerol to PG. It requires a divalent metal cation cofactor.

Reactions among these elements
1. Dihydroxyacetone phosphate + NADH => Glycerol 3-phosphate + NAD; catalyst: Glycerol-3-phosphate dehydrogenase [NAD(+)], cytoplasmic (GPD1)
2. Isotetradecanoyl-CoA + Glycerol 3-phosphate => Coenzyme A + LysoPA(i-14:0/0:0); catalyst: Glycerol-3-phosphate acyltransferase
3. LysoPA(i-14:0/0:0) + Isotetradecanoyl-CoA => PA(i-14:0/i-14:0) + Coenzyme A; catalyst: 1-Acyl-sn-glycerol-3-phosphate acyltransferase epsilon
4. Cytidine triphosphate + PA(i-14:0/i-14:0) => Pyrophosphate + CDP-DG(i-14:0/i-14:0); catalyst: Phosphatidate cytidylyltransferase 2
5. CDP-DG(i-14:0/i-14:0) + Glycerol 3-phosphate => PGP(i-14:0/i-14:0) + Cytidine monophosphate; catalyst: CDP-diacylglycerol--glycerol-3-phosphate 3-phosphatidyltransferase, mitochondrial

Proteins
Glycerol-3-phosphate dehydrogenase [NAD(+)], cytoplasmic (GPD1, Q5EA88); Glycerol-3-phosphate dehydrogenase [NAD(+)], cytoplasmic (GPD1, Q2HJE6); Phosphatidate cytidylyltransferase 2 (CDS2, A0JNC1); CDP-diacylglycerol--glycerol-3-phosphate 3-phosphatidyltransferase, mitochondrial (PGS1, Q2KJ28); Glycerol-3-phosphate acyltransferase; 1-Acyl-sn-glycerol-3-phosphate acyltransferase epsilon; Phosphatidylglycerophosphatase and protein-tyrosine phosphatase 1; Cardiolipin synthase

Genes in the diagram
GPAM, AGPAT4, PTPMT1, CRLS1

Metabolites
CDP-DG(a-13:0/i-17:0); CDP-DG(i-14:0/i-14:0); Coenzyme A; Cytidine monophosphate; Cytidine triphosphate; Dihydroxyacetone phosphate; Glycerol 3-phosphate; Hydrogen Ion; Isotetradecanoyl-CoA; LysoPA(i-14:0/0:0); NAD; NADH; PA(i-14:0/i-14:0); PG(16:0/16:0); PGP(i-14:0/i-14:0); Phosphate; Pyrophosphate; Water